A KEGG organism pathway
Organism: Campylobacter subantarcticus LMG 24377 (Prokaryotes > Bacteria > Campylobacterota > Campylobacter)
Projected from a reference pathway through KEGG orthologs, so not all of it need apply to this organism.

## Genes
- CSUB8523_1275: collagenase-like peptidase, U32 family [K08303; EC 3.4.-.-]

The pathway described above: Epithelial cell signaling in Helicobacter pylori infection - Campylobacter subantarcticus LMG 24377
KEGG pathway csf05120
Class: Human Diseases > Infectious disease: bacterial
